AGORA2 Acinetobacter baumannii NIPH 24: Pyrimidine synthesis
Organism: Acinetobacter baumannii NIPH 24
9 reactions and 17 genes.

reaction | equation | compartment | EC | gene rule | PMID
Carbamoyl-Phosphate Synthase (Glutamine-Hydrolysing) | 2 ATP + L-glutamine + H2O + Bicarbonate → 2 ADP + Carbamoyl phosphate + L-glutamate + 2 H+ + phosphate | cytosol | 6.3.5.5 | 1217646.3.744_1.peg or 1217646.3.745_4.peg | -
aspartate carbamoyltransferase | L-aspartate + Carbamoyl phosphate → N-Carbamoyl-L-aspartate + H+ + phosphate | cytosol | 2.1.3.2 | 1217646.3.2422_5.peg | -
Dihydroorotase | (S)-dihydroorotate + H2O ⇌ N-Carbamoyl-L-aspartate + H+ | cytosol | 3.5.2.3 | 1217646.3.2421_6.peg or 1217646.3.2489_6.peg | -
CTP Synthase (Glutamine) | ATP + L-glutamine + H2O + UTP → ADP + CTP + L-glutamate + 2 H+ + phosphate | cytosol | 6.3.4.2 | 1217646.3.1598_19.peg | -
dihydoorotic acid dehydrogenase (quinone8) | (S)-dihydroorotate + Ubiquinone-8 → Orotate + Ubiquinol-8 | cytosol | 1.3.5.2 | 1217646.3.1258_12.peg | -
Orotidine-5-phosphate pyrophosphate phosphoribosyltransferase | Orotate + 5-Phospho-alpha-D-ribose 1-diphosphate → Orotidine 5-phosphate + Diphosphate | cytosol | 2.4.2.10 | 1217646.3.143_13.peg | -
Orotidine-5-Phosphate Decarboxylase | H+ + Orotidine 5-phosphate → CO2 + UMP | cytosol | 4.1.1.23 | 1217646.3.1982_14.peg | -
dihydroorotic acid (menaquinone-8) | (S)-dihydroorotate + Menaquinone 8 → Menaquinol 8 + Orotate | cytosol | 1.3.5.2 | 1217646.3.1258_12.peg | -
yUMP synthetase | alpha-D-Ribose 5-phosphate + uracil ⇌ H2O + Pseudouridine 5-phosphate | cytosol | 4.2.1.70 | (F996_RS06875 and (F996_RS21075 or F996_RS10160)) or unknown genes and (F996_RS04660 or F996_RS10240) and F996_RS19140 and F996_RS21190 and F996_RS19000) | -

Genes: 1217646.3.2422_5.peg, 1217646.3.744_1.peg, 1217646.3.745_4.peg, 1217646.3.1598_19.peg, 1217646.3.1258_12.peg, 1217646.3.2421_6.peg, 1217646.3.2489_6.peg, 1217646.3.1982_14.peg, 1217646.3.143_13.peg, F996_RS06875, F996_RS21075, F996_RS10160, F996_RS04660, F996_RS10240, F996_RS19140, F996_RS21190, F996_RS19000